Model Exported from COBRA Toolbox (hongzhonglu/yeast_GEM_multi_omics_analysis): Porphyrin and chlorophyll metabolism
Organism: Saccharomyces cerevisiae S288C
12 reactions and 20 genes.

reaction | equation | compartment | EC | gene rule | PMID
r_0081: 5-aminolevulinate synthase | H+ + L-glycine + succinyl-CoA => 5-aminolevulinate + CO2 + CoA | cytoplasm | - | HEM1 [YDR232W] | -
r_0935: porphobilinogen synthase | 2 5-aminolevulinate => H+ + 2 H2O + porphobilinogen | cytoplasm | - | HEM2 [YGL040C] | -
r_0557: hydroxymethylbilane synthase | H2O + 4 porphobilinogen => 4 ammonium + preuroporphyrinogen | cytoplasm | - | HEM3 [YDL205C] | -
r_1083: uroporphyrinogen-III synthase | preuroporphyrinogen => H2O + uroporphyrinogen III | cytoplasm | - | HEM4 [YOR278W] | -
r_1081: uroporphyrinogen decarboxylase (uroporphyrinogen III) | 4 H+ + uroporphyrinogen III => 4 CO2 + coproporphyrinogen III | cytoplasm | - | HEM12 [YDR047W] | -
r_0304: coproporphyrinogen oxidase (O2 required) | coproporphyrinogen III + 2 H+ + oxygen => 2 CO2 + 2 H2O + protoporphyrinogen | cytoplasm | - | HEM13 [YDR044W] | -
r_1082: uroporphyrinogen methyltransferase | 2 S-adenosyl-L-methionine + uroporphyrinogen III => H+ + precorrin-2 + 2 S-adenosyl-L-homocysteine | cytoplasm | - | MET1 [YKR069W] | -
r_0942: protoporphyrinogen oxidase | 3 oxygen + 2 protoporphyrinogen => 6 H2O + 2 protoporphyrin | cytoplasm | - | HEM14 [YER014W] | -
r_0436: ferrochelatase | iron(2+) + protoporphyrin => ferroheme b + 2 H+ | cytoplasm | - | HEM15 [YOR176W] | -
r_0531: Heme O synthase | farnesyl diphosphate + ferroheme b + H2O => diphosphate + heme o | cytoplasm | - | COX10 [YPL172C] | -
r_0530: heme O monooxygenase | heme o + NADH + oxygen => H2O + heme a + NAD | cytoplasm | - | COX15 [YER141W] or (ARH1 [YDR376W] and YAH1 [YPL252C]) | -
r_4275: Fe(II):NADP+ oxidoreductase | NADPH + 2 iron(3+) <=> H+ + 2 iron(2+) + NADP(+) | cytoplasm | - | FRE8 [YLR047C] or FRE2 [YKL220C] or FRE1 [YLR214W] or FRE4 [YNR060W] or FRE7 [YOL152W] or FRE3 [YOR381W] or FRE5 [YOR384W] | -